Glycolysis / Gluconeogenesis in Listeria monocytogenes serotype 1/2a str. 10-1046
Subsystem of 1196189.3 (emmamglass/PATHGENN), a genome-scale metabolic model of Listeria monocytogenes serotype 1/2a str. 10-1046. It holds 31 reactions and 68 genes.
The model file names no subsystems; reactions are grouped by the subsystem or pathway that their identifiers have in BiGG, VMH, KEGG or MetaCyc, so a group may be only a fragment of its pathway.
Identifiers like lmo:lmo1634 are KEGG genes, often of other species, which seem to stand in for this genome's matching genes.

1. ALCOHOL-DEHYDROG-RXN (rxn38034_c), EC 1.1.1.1, 1.1.1.71
   Ethanol + NAD <=> NADH + H+ + Acetaldehyde  (cytosol)
   Genes: lmo:lmo1634 or btw:BF38_4662 or reh:H16_B1699

2. ATP:alpha-D-glucose 6-phosphotransferase (rxn38359_c), EC 2.7.1.1, 2.7.1.2
   ATP + ALPHA-D-GLUCOSE <=> ADP + H+ + 6-O-phosphonato-alpha-D-glucopyranose  (cytosol)
   Genes: masw:AM586_23275 or rdp:RD2015_3675 or bgl:bglu_1g08040 or bce:BC0441 or aqt:FN924_15425 or myl:C3E77_01360 or miu:ABE85_02535 or lmot:LMOSLCC2540_0038 or fmo:C4N19_01680 or lmo:lmo1339 or cbe:Cbei_4565 or gym:GYMC10_4090 or lch:Lcho_3330

3. RXN-6182 (rxn38399_c), EC 5.3.1.9
   6-O-phosphonato-alpha-D-glucopyranose <=> 6-O-phosphonato-beta-D-fructofuranose  (cytosol)
   Genes: erd:G7062_03030 or lmo:lmo2367

4. D-fructose 1,6-diphosphatase (rxn30665_c), EC 3.1.3.11
   H2O + 1,6-di-O-phosphonato-beta-D-fructofuranose <=> Phosphate + 6-O-phosphonato-beta-D-fructofuranose  (cytosol)
   Genes: lmo:lmo0830

5. 6-phosphofructokinase (rxn38004_c), EC 2.7.1.11
   ATP + 6-O-phosphonato-beta-D-fructofuranose <=> ADP + H+ + 1,6-di-O-phosphonato-beta-D-fructofuranose  (cytosol)
   Genes: lmo:lmo1571

6. 1,6-Diphosphofructose aldolase (rxn38097_c), EC 4.1.2.13
   1,6-di-O-phosphonato-beta-D-fructofuranose <=> Glycerone-phosphate + Glyceraldehyde3-phosphate  (cytosol)
   Genes: lmo:lmo2134 or lmn:LM5578_0394 or lmo:lmo2133

7. Triosephosphate Isomerase (rxn33035_c), EC 5.3.1.1
   Glyceraldehyde3-phosphate <=> Glycerone-phosphate  (cytosol)
   Genes: lmn:LM5578_0381 or lmn:LM5578_2652

8. 3-phosphoglyceraldehyde dehydrogenase (rxn38113_c), EC 1.2.1.12, 1.2.1.59
   NAD + Phosphate + Glyceraldehyde3-phosphate <=> NADH + H+ + 1,3-Bisphospho-D-glycerate  (cytosol)
   Genes: xyk:GT347_12830 or lmn:LM5578_2654

9. 3-PGK (rxn38257_c), EC 2.7.2.3
   ATP + 3-Phosphoglycerate <=> 1,3-Bisphospho-D-glycerate + ADP  (cytosol)
   Genes: lmo:lmo2458 or dsd:GD606_04755

10. Protein-N(pai)-phosphohistidine:sugar N(pai)-phosphotransferase (rxn15363_c), EC 2.7.1.69
   Protein N-pros-phosphohistidine + ALPHA-D-GLUCOSE <=> Protein histidine + 6-O-phosphonato-alpha-D-glucopyranose  (cytosol)
   Genes: lmn:LM5578_1099

11. Protein-N(pai)-phosphohistidine:sugar N(pai)-phosphotransferase (rxn06678_c), EC 2.7.1.69
   Salicin + Protein N-pros-phosphohistidine <=> Salicin-6P + Protein histidine  (cytosol)
   Genes: lmn:LM5578_1099

12. Salicin 6-phosphate glucohydrolase (rxn03482_c), EC 3.2.1.86
   Salicin-6P + H2O <=> Saligenin + beta-D-Glucose 6-phosphate  (cytosol)
   Genes: lmoe:BN418_0341 or lmn:LM5578_0316 or lmo:lmo0536 or lmo:lmo0018 or sof:NCTC11214_02786 or lmn:LM5578_0097 or lmn:LM5578_0357 or lmn:LM5578_0305 or lmn:LM5578_0549 or lmo:lmo0574 or lmn:LM5578_0998 or lmo:lmo0739 or lmn:LM5578_0087

13. Arbutin 6-phosphate glucohydrolase (rxn03481_c), EC 3.2.1.86
   Arbutin-6P + H2O <=> Quinol + beta-D-Glucose 6-phosphate  (cytosol)
   Genes: lmoe:BN418_0341 or lmn:LM5578_0316 or lmo:lmo0536 or lmo:lmo0018 or sof:NCTC11214_02786 or lmn:LM5578_0097 or lmn:LM5578_0357 or lmn:LM5578_0305 or lmn:LM5578_0549 or lmo:lmo0574 or lmn:LM5578_0998 or lmo:lmo0739 or lmn:LM5578_0087

14. Glucokinase (rxn33404_c), EC 2.7.1.1, 2.7.1.2
   ATP + beta-D-Glucose <=> ADP + H+ + beta-D-Glucose 6-phosphate  (cytosol)
   Genes: masw:AM586_23275 or rdp:RD2015_3675 or bgl:bglu_1g08040 or bce:BC0441 or aqt:FN924_15425 or myl:C3E77_01360 or miu:ABE85_02535 or lmot:LMOSLCC2540_0038 or fmo:C4N19_01680 or lmo:lmo1339 or cbe:Cbei_4565 or gym:GYMC10_4090 or lch:Lcho_3330

15. Glucose-6-Phosphate Isomerase (rxn34220_c), EC 5.1.3.15, 5.3.1.9
   D-glucose-6-phosphate <=> beta-D-Glucose 6-phosphate  (cytosol)
   Genes: erd:G7062_03030 or lmo:lmo2367

16. Glucose-6-Phosphate Isomerase (rxn33486_c), EC 5.3.1.9
   beta-D-Glucose 6-phosphate <=> D-fructose-6-phosphate  (cytosol)
   Genes: erd:G7062_03030 or lmo:lmo2367

17. Protein-N(pai)-phosphohistidine:sugar N(pai)-phosphotransferase (rxn06860_c), EC 2.7.1.69
   Ursin + Protein N-pros-phosphohistidine <=> Arbutin-6P + Protein histidine  (cytosol)
   Genes: lmn:LM5578_1099

18. (S)-Lactate:NAD+ oxidoreductase (rxn34240_c), EC 1.1.1.27
   NAD + L-Lactate <=> NADH + Pyruvate + H+  (cytosol)
   Genes: lmn:LM5578_1814 or lmo:lmo1534 or tvu:AB849_006125 or lmo:lmo0210

19. pyruvate dehydrogenase E1 component alpha subunit (rxn31361_c), EC 1.2.4.1, 2.2.1.6, 4.1.1.1
   Pyruvate + TPP + H+ => CO2 + 2-Hydroxyethyl-ThPP  (cytosol)
   Genes: lmo:lmo1053 or lmo:lmo1985 or lmn:LM5578_2208 or lmn:LM5578_2185 or lmo:lmo1052

20. 2-(alpha-Hydroxyethyl)thiamine diphosphate:lipoamide (rxn34254_c), EC 1.2.4.1
   Lipoamide + 2-Hydroxyethyl-ThPP <=> TPP + S-Acetyldihydrolipoamide  (cytosol)
   Genes: lmo:lmo1053 or lmo:lmo1052

21. DIHYDLIPACETRANS-RXN (rxn38077_c), EC 2.3.1.12
   Acetyl-CoA + Dihydrolipoamide <=> CoA + S-Acetyldihydrolipoamide  (cytosol)
   Genes: lmn:LM5578_1137

22. pyruvate synthase (rxn35453_c), EC 1.2.7.-, 1.2.7.1
   CoA + Pyruvate + 2 Oxidizedferredoxin <=> CO2 + Acetyl-CoA + H+ + 2 Reducedferredoxin  (cytosol)
   Genes: lmo:lmo0829

23. ATP:pyruvate 2-O-phosphotransferase (rxn35242_c), EC 2.7.1.40
   ADP + Phosphoenolpyruvate + H+ <=> ATP + Pyruvate  (cytosol)
   Genes: lmo:lmo1570

24. Acetyl-Coa Synthetase (rxn30338_c), EC 6.2.1.1
   ATP + CoA + Acetate => PPi + AMP + Acetyl-CoA + H+  (cytosol)
   Genes: lmn:LM5578_0140 or llm:llmg_0627

25. 2-Phospho-D-glycerate 2,3-phosphomutase (rxn35234_c), EC 5.4.2.1, 5.4.2.11, 5.4.2.12
   3-Phosphoglycerate <=> 2-Phospho-D-glycerate  (cytosol)
   Genes: lmn:LM5578_2651 or lmn:LM5578_2408 or strs:SSAL8618_05235

26. 14-3-2-protein (rxn37953_c), EC 4.2.1.11
   2-Phospho-D-glycerate <=> H2O + Phosphoenolpyruvate  (cytosol)
   Genes: lmo:lmo2455

27. Gtp:Oxaloacetate Carboxy-Lyase (Adding Gtp;Phosphoenolpyruvate-Forming) (rxn00305_c), EC 4.1.1.32
   Oxaloacetate + GTP <=> CO2 + GDP + Phosphoenolpyruvate  (cytosol)
   Genes: tbm:BK010_04020

28. Phosphoglucomutase (rxn33867_c), EC 5.4.2.2, 5.4.2.5
   Glucose-1-phosphate <=> D-glucose-6-phosphate  (cytosol)
   Genes: salx:SALLE_v1c03860 or lmn:LM5578_2670

29. Aldose 1-epimerase (rxn34185_c), EC 5.1.3.3
   D-Glucose <=> beta-D-Glucose  (cytosol)
   Genes: synp:Syn7502_02178 or lmn:LM5578_2671

30. Enzyme N6-(Dihydrolipoyl)Lysine:Nad+ Oxidoreductase; Dihydrolipoyl Dehydrogenase (rxn31329_c), EC 1.8.1.4
   Dihydrolipoamide-E + NAD <=> Enzyme N6-(lipoyl)lysine + NADH + H+  (cytosol)
   Genes: lmn:LM5578_1511 or lmo:lmo1055

31. Itp:Oxaloacetate Carboxy-Lyase (Adding Itp; Phosphoenolpyruvate-Forming) (rxn00519_c), EC 4.1.1.32
   Oxaloacetate + ITP => CO2 + Phosphoenolpyruvate + IDP  (cytosol)
   Genes: tbm:BK010_04020